Nucleotides in an organism or community that the file does not name
Subsystem of SRR9220014.asm1 (Gibbons-Lab/2021_microbiome_course_data), a genome-scale metabolic model of an organism or community that the file does not name. It holds 7 reactions and 7 genes.
The model file names no subsystems; reactions are grouped by the subsystem or pathway that their identifiers have in BiGG, VMH, KEGG or MetaCyc, so a group may be only a fragment of its pathway.

reaction | equation | compartment | EC | gene rule | PMID
ADKd: Adenylate kinase (d form) | DAMP + DATP <=> 2 DADP | cytosol | - | k141_2357_21 | -
BPNT2: 3'-Phospho-5'-adenylyl sulfate 3'-phosphohydrolase | H2O + 3'-Phosphoadenylyl sulfate => Adenosine 5'-phosphosulfate + Phosphate | cytosol | 3.1.3.7 | k141_1875_13 | -
CPK1: Adenylate kinase | CMP + CTP <=> 2 CDP | cytosol | - | k141_2357_21 | -
CYTK2_1: Adenylate kinase | CTP + DCMP <=> CDP + DCDP | cytosol | - | k141_2357_21 | -
NDP8: Nucleoside-diphosphatase (dUDP) | DUDP + H2O => DUMP + H+ + Phosphate | cytosol | 3.6.1.23 | k141_1450_57 | -
NDPK10: Nucleoside-diphosphate kinase (ATP dIDP) | ATP + DIDP; 2'-deoxyinosine-5'-diphosphate(3-) <=> ADP + DITP(4-) | cytosol | 2.7.4.6 | k141_1188_257 | -
SADT: Sulfate adenylyltransferase | ATP + H+ + Sulfate => Adenosine 5'-phosphosulfate + Diphosphate | cytosol | 2.7.7.4 | k141_1971_94 or (k141_1971_95 and k141_1971_96) | -

Genes: k141_2357_21, k141_1875_13, k141_1450_57, k141_1188_257, k141_1971_94, k141_1971_95, k141_1971_96